Cardiolipin Biosynthesis CL(i-13:0/i-21:0/a-25:0/i-14:0) (SMP0059939, PW060885)

Organism: Homo sapiens
Category: Disease

Summary
Cardiolipin (CL) is an important component of the inner mitochondrial membrane where it constitutes about 20% of the total lipid composition. It is essential for the optimal function of numerous enzymes that are involved in mitochondrial energy metabolism. (Wikipedia) Cardiolipin biosynthesis occurs mainly in the mitochondria, but there also exists an alternative synthesis route for CDP-diacylglycerol that takes place in the endoplasmic reticulum. This second route may supplement this pathway. All membrane-localized enzymes are coloured dark green in the image. First, dihydroxyacetone phosphate (or glycerone phosphate) from glycolysis is used by the cytosolic enzyme glycerol-3-phosphate dehydrogenase [NAD(+)] to synthesize sn-glycerol 3-phosphate. Second, the mitochondrial outer membrane enzyme glycerol-3-phosphate acyltransferase esterifies an acyl-group to the sn-1 position of sn-glycerol 3-phosphate to form 1-acyl-sn-glycerol 3-phosphate (lysophosphatidic acid or LPA). Third, the enzyme 1-acyl-sn-glycerol-3-phosphate acyltransferase converts LPA into phosphatidic acid (PA or 1,2-diacyl-sn-glycerol 3-phosphate) by esterifying an acyl-group to the sn-2 position of the glycerol backbone. PA is then transferred to the inner mitochondrial membrane to continue cardiolipin synthesis. Fourth, magnesium-dependent phosphatidate cytidylyltransferase catalyzes the conversion of PA into CDP-diacylglycerol. Fifth, CDP-diacylglycerol--glycerol-3-phosphate 3-phosphatidyltransferase synthesizes phosphatidylglycerophosphate (PGP). Sixth, phosphatidylglycerophosphatase and protein-tyrosine phosphatase dephosphorylates PGP to form phosphatidylglycerol (PG). Last, cardiolipin synthase catalyzes the synthesis of cardiolipin by transferring a phosphatidyl group from a second CDP-diacylglycerol to PG. It requires a divalent metal cation cofactor. Newly synthesized cardiolipins undergo remodeling, a process carried out by the enzyme tafazzin. A mutated tafazzin gene disrupts this post-synthetic remodeling and causes Barth syndrome (BTHS), an X-linked human disease (PMID: 16973164). BTHS patients seem to lack acyl specificity and consequently, many potential cardiolipin species can exist (PMID: 16226238).

Proteins
Phosphatidate cytidylyltransferase 2 (CDS2, O95674); Cardiolipin synthase (CRLS1, Q9UJA2); CDP-diacylglycerol--glycerol-3-phosphate 3-phosphatidyltransferase, mitochondrial (PGS1, Q32NB8); Glycerol-3-phosphate acyltransferase 1, mitochondrial (GPAM, Q9HCL2); Glycerol-3-phosphate dehydrogenase [NAD(+)], cytoplasmic (GPD1, P21695); Phosphatidylglycerophosphatase and protein-tyrosine phosphatase 1 (PTPMT1, Q8WUK0); 1-acyl-sn-glycerol-3-phosphate acyltransferase epsilon (AGPAT5, Q9NUQ2)

Metabolites
CDP-DG(a-25:0/i-14:0); CDP-DG(i-13:0/i-21:0); CL(i-13:0/i-21:0/a-25:0/i-14:0); Coenzyme A; Cytidine monophosphate; Cytidine triphosphate; Dihydroxyacetone phosphate; Glycerol 3-phosphate; Hydrogen Ion; Isoheneicosanoyl-CoA; Isotridecanoyl-CoA; LPA(i-13:0/0:0); NAD; NADH; PA(i-13:0/i-21:0); PG(i-13:0/i-21:0); PGP(i-13:0/i-21:0); Phosphate; Pyrophosphate; Water

Reactions
1. NADH + Dihydroxyacetone phosphate + Hydrogen Ion => NAD + Glycerol 3-phosphate; catalyst: Glycerol-3-phosphate dehydrogenase [NAD(+)], cytoplasmic (GPD1)
2. Isotridecanoyl-CoA + Glycerol 3-phosphate => Coenzyme A + LPA(i-13:0/0:0); catalyst: Glycerol-3-phosphate acyltransferase 1, mitochondrial (GPAM)
3. LPA(i-13:0/0:0) + Isoheneicosanoyl-CoA => Coenzyme A + PA(i-13:0/i-21:0); catalyst: 1-acyl-sn-glycerol-3-phosphate acyltransferase epsilon (AGPAT5)
4. Cytidine triphosphate + PA(i-13:0/i-21:0) => CDP-DG(i-13:0/i-21:0) + Pyrophosphate; catalyst: Phosphatidate cytidylyltransferase 2 (CDS2); EC 2.7.7.41
5. CDP-DG(i-13:0/i-21:0) + Glycerol 3-phosphate => Cytidine monophosphate + PGP(i-13:0/i-21:0); catalyst: CDP-diacylglycerol--glycerol-3-phosphate 3-phosphatidyltransferase, mitochondrial (PGS1); EC 2.7.8.5
6. PGP(i-13:0/i-21:0) + Water => PG(i-13:0/i-21:0) + Phosphate; catalyst: Phosphatidylglycerophosphatase and protein-tyrosine phosphatase 1 (PTPMT1)
7. CDP-DG(a-25:0/i-14:0) + PG(i-13:0/i-21:0) => Cytidine monophosphate + CL(i-13:0/i-21:0/a-25:0/i-14:0); catalyst: Cardiolipin synthase (CRLS1)

Linked pathways
Glycolysis via Dihydroxyacetone phosphate

References
PMID 16678169, PMID 21173190, PMID 22409430, PMID 18238778, PMID 16460752, PMID 24549054, PMID 7772607, PMID 14702039, PMID 17974005